Purine catabolism in Lactobacillus hilgardii ATCC 8290
Subsystem of AGORA 1.03 Lactobacillus hilgardii ATCC 8290, a genome-scale metabolic model of Lactobacillus hilgardii ATCC 8290. It holds 15 reactions and 12 genes.

reaction | equation | compartment | EC | gene rule | PMID
5aizc decarboxylase | 5-amino-1-(5-phospho-D-ribosyl)imidazole-4-carboxylate + H+ -> 5-amino-1-(5-phospho-D-ribosyl)imidazole + CO2 | cytosol | - | 525327.3.peg.1593 or (525327.3.peg.385 and 525327.3.peg.386) | -
adenosine hydrolase | Adenosine + H2O -> Adenine + D-ribose | cytosol | 3.2.2.1, 3.2.2.7, 3.2.2.8 | 525327.3.peg.124 or 525327.3.peg.1832 or 525327.3.peg.541 | -
Purine-Nucleoside Phosphorylase (Deoxyadenosine) | 2-deoxyadenosine + phosphate <-> 2-Deoxy-D-ribose 1-phosphate + Adenine | cytosol | 2.4.2.1 | 525327.3.peg.1608 | -
Purine-Nucleoside Phosphorylase (Deoxyguanosine) | Deoxyguanosine + phosphate <-> 2-Deoxy-D-ribose 1-phosphate + Guanine | cytosol | 2.4.2.1, 2.4.2.4 | 525327.3.peg.1608 | -
Purine-Nucleoside Phosphorylase (Deoxyinosine) | Deoxyinosine + phosphate <-> 2-Deoxy-D-ribose 1-phosphate + Hypoxanthine | cytosol | 2.4.2.1, 2.4.2.4 | 525327.3.peg.1608 | -
Purine-Nucleoside Phosphorylase (Inosine) | Inosine + phosphate <-> Hypoxanthine + alpha-D-Ribose 1-phosphate | cytosol | 2.4.2.1, 2.4.2.15 | 525327.3.peg.1608 | -
Purine-Nucleoside Phosphorylase (Guanosine) | Guanosine + phosphate <-> Guanine + alpha-D-Ribose 1-phosphate | cytosol | 2.4.2.1, 2.4.2.15 | 525327.3.peg.1608 | -
Guanine Deaminase | Guanine + H2O + H+ -> Ammonium + Xanthine | cytosol | 3.5.4.3 | 525327.3.peg.1879 | -
xanthine phosphoribosyltransferase | 5-Phospho-alpha-D-ribose 1-diphosphate + Xanthine -> Diphosphate + Xanthosine 5-phosphate | cytosol | 2.4.2.22, 2.4.2.8 | 525327.3.peg.1592 or 525327.3.peg.2225 | -
R06605 (unclear reaction, KEGG) | 5-Hydroxy-2-oxo-4-ureido-2,5-dihydro-1H-imidazole-5-carboxylate + H+ -> (R)-Allantoin + CO2 | cytosol | - | - | -
2-oxo-4-hydroxy-4-carboxy-5-ureidoimidazoline decarboxylase | 5-Hydroxy-2-oxo-4-ureido-2,5-dihydro-1H-imidazole-5-carboxylate + H+ -> Allantoin + CO2 | cytosol | - | - | -
allantoinase | Allantoin + H2O -> allantoate + H+ | cytosol | 3.5.2.5 | 525327.3.peg.90 | -
allantoate amidinohydrolase decarboxylating | allantoate + H2O + 2 H+ -> CO2 + Ammonium + Ureidoglycine | cytosol | - | 525327.3.peg.1371 | -
Ureidoglycine aminohydrolase | H2O + Ureidoglycine <-> Ammonium + (-)-Ureidoglycolate | cytosol | - | 525327.3.peg.1371 | -
RE3352C | 5-Hydroxyisourate + H2O <-> Allantoin + CO2 | cytosol | - | - | -

Genes: 525327.3.peg.1593, 525327.3.peg.385, 525327.3.peg.386, 525327.3.peg.124, 525327.3.peg.1832, 525327.3.peg.541, 525327.3.peg.1371, 525327.3.peg.90, 525327.3.peg.1879, 525327.3.peg.1608, 525327.3.peg.1592, 525327.3.peg.2225